iCN718 strain model 470.1765, a genome-scale metabolic model of Acinetobacter baumannii strain 470.1765: subsystems with one or two reactions

Pentose and glucuronate interconversions
- H2O + 2 NAD+ + UDPglucose ⇌ 3 H+ + 2 NADH + UDP-D-glucuronate in the cytosol. UDPglucose 6-dehydrogenase (EC 1.1.1.22), encoded by ABAYE3802.

Galactose metabolism
- D-Glucose 1-phosphate + H+ + UTP C9H11N2O15P3 ⇌ Diphosphate + UDPglucose in the cytosol. UTP-glucose-1-phosphate uridylyltransferase (irreversible) (EC 2.7.7.64, 2.7.7.9), encoded by ABAYE3803.
- UDPglucose ⇌ UDPgalactose in the cytosol. UDPglucose 4-epimerase (EC 5.1.3.2), encoded by ABAYE1562.

Ascorbate and aldarate metabolism
- D Glucurone C6H8O6 + 2 H2O + NAD+ ⇌ D-Glucarate + 3 H+ + NADH in the cytosol. Aldehyde dehydrogenase  D Glucuronolactone  NADH (EC 1.2.1.3), encoded by ABAYE1028 or ABAYE1460 or ABAYE2333 or ABAYE2837.

Inositol metabolism
- CoA + Malonate semialdehyde + NAD+ → Acetyl-CoA + CO2 + NADH in the cytosol. Methylmalonate-semialdehyde dehydrogenase (malonic semialdehyde) (EC 1.2.1, 1.2.1.18, 1.2.1.27), encoded by ABAYE1296 or ABAYE3768.

Taurine and hypotaurine metabolism
- 2-Oxoglutarate + O2 + Taurine C2H7NO3S → Aminoacetaldehyde + CO2 + H+ + Sulfite + Succinate in the cytosol. Taurine dioxygenase (EC 1.14.11.17), encoded by ABAYE2209.

D-Glutamine and D-glutamate metabolism
- D glutamine → D-Glutamate + Ammonium in the cytosol. GMNA, encoded by ABAYE2832 or ABAYE2188.
- D-Glutamate ⇌ L-Glutamate in the cytosol. Glutamate racemase (EC 5.1.1.3), encoded by ABAYE0082 or ABAYE3395.

D-Alanine metabolism
- L-Alanine ⇌ D-Alanine in the cytosol. Alanine racemase (EC 5.1.1.1), encoded by ABAYE1380 or ABAYE3773.
- 2 D-Alanine + ATP C10H12N5O13P3 → ADP C10H12N5O10P2 + D-Alanyl-D-alanine + H+ + Phosphate in the cytosol. D-alanine-D-alanine ligase (reversible) (EC 6.3.2.4), encoded by ABAYE0150.

Coenzymes and prosthetic groups
- 7,8-Dihydrofolate + NADP+ → Folate + NADPH in the cytosol. Folate reductase (EC 1.5.1.3), encoded by ABAYE3315 or ABAYE3644.

Biomass and maintenance functions
- ATP C10H12N5O13P3 + H2O → ADP C10H12N5O10P2 + H+ + Phosphate in the cytosol. ATP maintenance requirement (EC 3.6.1.15, 3.6.1.3, 3.6.1.5), no gene assigned.
- 46 ATP C10H12N5O13P3 + 0.03 Cav c + 0.02 Lipids c + 0.005 Lps c + 0.027 Peptido + 0.04 Phospholipid c + 0.6 protein + 0.19 RNA c → 46 ADP C10H12N5O10P2 + Biomass: total + 46 Phosphate in the cytosol. BIOMASS__3, no gene assigned.

IMAL transport
- H+ [extracellular space] + Maltose C12H22O11 [extracellular space] → H+ [cytosol] + Maltose C12H22O11 [cytosol]. Maltose transport in via proton symport, no gene assigned.

FRU transport
- D-Fructose [extracellular space] + Phosphoenolpyruvate [cytosol] → D-Fructose 1-phosphate [cytosol] + Pyruvate [cytosol]. D-fructose transport via PEP:Pyr PTS, no gene assigned.

GLC transport
- ATP C10H12N5O13P3 [cytosol] + D-Glucose [extracellular space] + H2O [cytosol] → ADP C10H12N5O10P2 [cytosol] + D-Glucose [cytosol] + H+ [cytosol] + Phosphate [cytosol]. D-glucose transport via ABC system (EC 3.6.3.17), no gene assigned.

GLUC transport
- D Gluconate C6H11O7 [extracellular space] + H+ [extracellular space] → D Gluconate C6H11O7 [cytosol] + H+ [cytosol]. D gluconate transport via proton symport, no gene assigned.

MLT transport
- ATP C10H12N5O13P3 [cytosol] + H2O [cytosol] + Maltose C12H22O11 [extracellular space] → ADP C10H12N5O10P2 [cytosol] + H+ [cytosol] + Maltose C12H22O11 [cytosol] + Phosphate [cytosol]. Maltose transport via ABC system (EC 3.6.3.19), no gene assigned.

MNT transport
- D-Mannitol [extracellular space] + Phosphoenolpyruvate [cytosol] → D-Mannitol 1-phosphate [cytosol] + Pyruvate [cytosol]. Mannitol transport via PEP:Pyr PTS, no gene assigned.

NAGA transport
- N-Acetyl-D-glucosamine [extracellular space] + Phosphoenolpyruvate [cytosol] → N-Acetyl-D-glucosamine 6-phosphate [cytosol] + Pyruvate [cytosol]. N-Acetyl-D-glucosamine transport via PEP:Pyr PTS, no gene assigned.

SUC transport
- ATP C10H12N5O13P3 [cytosol] + H2O [cytosol] + Sucrose C12H22O11 [extracellular space] → ADP C10H12N5O10P2 [cytosol] + H+ [cytosol] + Phosphate [cytosol] + Sucrose C12H22O11 [cytosol]. Sucrose transport in via ABC transport, no gene assigned.

TRE transport
- H+ [extracellular space] + Trehalose [extracellular space] → H+ [cytosol] + Trehalose [cytosol]. Trehalose transport in via proton symporter, no gene assigned.

2PG transport
- D-Glycerate 2-phosphate [extracellular space] + H+ [extracellular space] → D-Glycerate 2-phosphate [cytosol] + H+ [cytosol]. D Glycerate 2 phosphate transport inout via proton symport, no gene assigned.

3PG transport
- 3-Phospho-D-glycerate [extracellular space] + H+ [extracellular space] → 3-Phospho-D-glycerate [cytosol] + H+ [cytosol]. 3 Phospho D glycerate transport inout via proton symport, no gene assigned.

AKG transport
- 2-Oxoglutarate [extracellular space] + H+ [extracellular space] → 2-Oxoglutarate [cytosol] + H+ [cytosol]. 2 oxoglutarate reversible transport via symport, encoded by ABAYE0815.

CIT transport
- Citrate [extracellular space] + H+ [extracellular space] → Citrate [cytosol] + H+ [cytosol]. Citrate reversible transport via symport, no gene assigned.

FORMATE transport
- Formate [extracellular space] → Formate [cytosol]. Formate transport via diffusion, no gene assigned.

ICIT transport
- H+ [extracellular space] + Isocitrate [extracellular space] → H+ [cytosol] + Isocitrate [cytosol]. Isocitrate transport inout via proton symport, no gene assigned.

MAL transport
- 2 H+ [extracellular space] + L-Malate [extracellular space] → 2 H+ [cytosol] + L-Malate [cytosol]. Malate transport via proton symport (2 H), encoded by ABAYE1360 or ABAYE1202.
- L-Malate [cytosol] + Succinate [extracellular space] ⇌ L-Malate [extracellular space] + Succinate [cytosol]. SUCMALt, no gene assigned.

SUCC transport
- H+ [extracellular space] + Succinate [extracellular space] → H+ [cytosol] + Succinate [cytosol]. Succinate transport via proton symport, encoded by ABAYE2858.
- ATP C10H12N5O13P3 [cytosol] + H2O [cytosol] + Succinate [extracellular space] → ADP C10H12N5O10P2 [cytosol] + H+ [cytosol] + Phosphate [cytosol] + Succinate [cytosol]. Succinate transport via ABC system, no gene assigned.

GLYCOLATE transport
- Glycolate C2H3O3 [extracellular space] → Glycolate C2H3O3 [cytosol]. Glycolate transport via diffusion, no gene assigned.

NO3 transport
- Nitrate [extracellular space] → Nitrate [cytosol]. Nitrate transport, extracellular, encoded by ABAYE1150 or ABAYE1725 or ABAYE1768 or ABAYE1785.

PI transport
- 3 Sodium [extracellular space] + Phosphate [extracellular space] → 3 Sodium [cytosol] + Phosphate [cytosol]. Phosphate transport in/out via three Na+ symporter, encoded by ABAYE3171.

SLF transport
- ATP C10H12N5O13P3 [cytosol] + H2O [cytosol] + Sulfate [extracellular space] → ADP C10H12N5O10P2 [cytosol] + H+ [cytosol] + Phosphate [cytosol] + Sulfate [cytosol]. Sulfate transport via ABC system (EC 3.6.3.25), encoded by ABAYE0928 and ABAYE0926 and ABAYE0930 and ABAYE0927.

ASP transport
- L-Aspartate [extracellular space] + ATP C10H12N5O13P3 [cytosol] + H2O [cytosol] → ADP C10H12N5O10P2 [cytosol] + L-Aspartate [cytosol] + H+ [cytosol] + Phosphate [cytosol]. L-aspartate transport via ABC system (EC 3.6.3.21), encoded by artP [ABAYE2158] and ABAYE2160 and ABAYE2161 and ABAYE2159.
- L-Aspartate [extracellular space] + H+ [extracellular space] → L-Aspartate [cytosol] + H+ [cytosol]. L aspartate reversible transport via proton symport, encoded by ABAYE3346.

CYS transport
- ATP C10H12N5O13P3 [cytosol] + L-Cysteine [extracellular space] + H2O [cytosol] → ADP C10H12N5O10P2 [cytosol] + L-Cysteine [cytosol] + H+ [cytosol] + Phosphate [cytosol]. L-cysteine transport via ABC system (EC 3.6.3.21), no gene assigned.
- L-Cysteine [extracellular space] + H+ [extracellular space] → L-Cysteine [cytosol] + H+ [cytosol]. L cysteine reversible transport via proton symport, no gene assigned.

DALA transport
- D-Alanine [extracellular space] + H+ [extracellular space] → D-Alanine [cytosol] + H+ [cytosol]. D-alanine transport via proton symport, no gene assigned.

DGLU transport
- D-Glutamate [extracellular space] + H+ [extracellular space] → D-Glutamate [cytosol] + H+ [cytosol]. D glutamate transport in via proton symport, no gene assigned.

HIS transport
- ATP C10H12N5O13P3 [cytosol] + H2O [cytosol] + L-Histidine [extracellular space] → ADP C10H12N5O10P2 [cytosol] + H+ [cytosol] + L-Histidine [cytosol] + Phosphate [cytosol]. L-histidine transport via ABC system (EC 3.6.3.21), encoded by ABAYE1177 or ABAYE1180 or ABAYE1179 or ABAYE1178.
- H+ [extracellular space] + L-Histidine [extracellular space] → H+ [cytosol] + L-Histidine [cytosol]. L histidine reversible transport via proton symport, no gene assigned.

ILE transport
- ATP C10H12N5O13P3 [cytosol] + H2O [cytosol] + L-Isoleucine [extracellular space] → ADP C10H12N5O10P2 [cytosol] + H+ [cytosol] + L-Isoleucine [cytosol] + Phosphate [cytosol]. L-isoleucine transport via ABC system, no gene assigned.
- H+ [extracellular space] + L-Isoleucine [extracellular space] → H+ [cytosol] + L-Isoleucine [cytosol]. L isoleucine reversible transport via proton symport, encoded by ABAYE1619.

LEU transport
- ATP C10H12N5O13P3 [cytosol] + H2O [cytosol] + L-Leucine [extracellular space] → ADP C10H12N5O10P2 [cytosol] + H+ [cytosol] + L-Leucine [cytosol] + Phosphate [cytosol]. L-leucine transport via ABC system, no gene assigned.
- H+ [extracellular space] + L-Leucine [extracellular space] → H+ [cytosol] + L-Leucine [cytosol]. L leucine reversible transport via proton symport, encoded by ABAYE1619.

LYS transport
- ATP C10H12N5O13P3 [cytosol] + H2O [cytosol] + L-Lysine [extracellular space] → ADP C10H12N5O10P2 [cytosol] + H+ [cytosol] + L-Lysine [cytosol] + Phosphate [cytosol]. L-lysine transport via ABC system (EC 3.6.3.21), encoded by ABAYE2253.
- H+ [extracellular space] + L-Lysine [cytosol] ⇌ H+ [cytosol] + L-Lysine [extracellular space]. L lysine transport out via proton antiport reversible, encoded by ABAYE0237 or ABAYE2263 or ABAYE2673 or ABAYE1306.

MET transport
- ATP C10H12N5O13P3 [cytosol] + H2O [cytosol] + L-Methionine [extracellular space] → ADP C10H12N5O10P2 [cytosol] + H+ [cytosol] + L-Methionine [cytosol] + Phosphate [cytosol]. L-methionine transport via ABC system, encoded by (ABAYE1365 or ABAYE2168 or ABAYE2167 or ABAYE2638) and (ABAYE2170 or ABAYE1363).
- H+ [extracellular space] + L-Methionine [extracellular space] → H+ [cytosol] + L-Methionine [cytosol]. L methionine reversible transport via proton symport, no gene assigned.

PHE transport
- H+ [extracellular space] + L-Phenylalanine [extracellular space] → H+ [cytosol] + L-Phenylalanine [cytosol]. L phenylalanine reversible transport via proton symport, encoded by ABAYE1600 and (ABAYE1031 or ABAYE0069 or ABAYE0720).
- L-Phenylalanine [extracellular space] → L-Phenylalanine [cytosol]. L-phenylalanine transport via diffusion (extracellular to cytosol), no gene assigned.

SER transport
- ATP C10H12N5O13P3 [cytosol] + H2O [cytosol] + L-Serine [extracellular space] → ADP C10H12N5O10P2 [cytosol] + H+ [cytosol] + Phosphate [cytosol] + L-Serine [cytosol]. L-serine transport via ABC system, no gene assigned.
- H+ [extracellular space] + L-Serine [extracellular space] → H+ [cytosol] + L-Serine [cytosol]. L serine reversible transport via proton symport, no gene assigned.

THR transport
- ATP C10H12N5O13P3 [cytosol] + H2O [cytosol] + L-Threonine [extracellular space] → ADP C10H12N5O10P2 [cytosol] + H+ [cytosol] + Phosphate [cytosol] + L-Threonine [cytosol]. L-threonine transport via ABC system, no gene assigned.
- H+ [extracellular space] + L-Threonine [extracellular space] → H+ [cytosol] + L-Threonine [cytosol]. L threonine reversible transport via proton symport, no gene assigned.

TRP transport
- H+ [extracellular space] + L-Tryptophan [extracellular space] → H+ [cytosol] + L-Tryptophan [cytosol]. L tryptophan reversible transport via proton symport, encoded by ABAYE1031 or ABAYE0069 or ABAYE0720.

TYR transport
- H+ [extracellular space] + L-Tyrosine [extracellular space] → H+ [cytosol] + L-Tyrosine [cytosol]. L tyrosine reversible transport via proton symport, encoded by ABAYE1031 or ABAYE0069 or ABAYE0720.
- L-Tyrosine [extracellular space] → L-Tyrosine [cytosol]. L-tyrosine transport, no gene assigned.

VAL transport
- ATP C10H12N5O13P3 [cytosol] + H2O [cytosol] + L-Valine [extracellular space] → ADP C10H12N5O10P2 [cytosol] + H+ [cytosol] + Phosphate [cytosol] + L-Valine [cytosol]. L-valine transport via ABC system, no gene assigned.
- H+ [extracellular space] + L-Valine [extracellular space] → H+ [cytosol] + L-Valine [cytosol]. L valine reversible transport via proton symport, encoded by ABAYE1619.

DSER transport
- H+ [extracellular space] + D-Serine [extracellular space] → H+ [cytosol] + D-Serine [cytosol]. D-serine transport via proton symport, no gene assigned.

ORN transport
- ATP C10H12N5O13P3 [cytosol] + H2O [cytosol] + Ornithine [extracellular space] → ADP C10H12N5O10P2 [cytosol] + H+ [cytosol] + Ornithine [cytosol] + Phosphate [cytosol]. Ornithine transport via ABC system (EC 3.6.3.21), encoded by ABAYE2253.

PTRC transport
- ATP C10H12N5O13P3 [cytosol] + H2O [cytosol] + Putrescine [extracellular space] → ADP C10H12N5O10P2 [cytosol] + H+ [cytosol] + Phosphate [cytosol] + Putrescine [cytosol]. Putrescine transport via ABC system (EC 3.6.3.31), no gene assigned.

SPRMD transport
- ATP C10H12N5O13P3 [cytosol] + H2O [cytosol] + Spermidine [extracellular space] → ADP C10H12N5O10P2 [cytosol] + H+ [cytosol] + Phosphate [cytosol] + Spermidine [cytosol]. Spermidine transport via ABC system (EC 3.6.3.31), no gene assigned.

UREA transport
- Urea CH4N2O [extracellular space] → Urea CH4N2O [cytosol]. Urea transport via facilitate diffusion, no gene assigned.

CHOLINE transport
- Choline C5H14NO [extracellular space] + H+ [extracellular space] → Choline C5H14NO [cytosol] + H+ [cytosol]. Choline transport via proton symport, encoded by ABAYE2963 or (ABAYE2864 or ABAYE2865 or ABAYE0190).

ADN transport
- Adenosine [extracellular space] + H+ [extracellular space] → Adenosine [cytosol] + H+ [cytosol]. Adenosine transport in via proton symport, no gene assigned.

CYTD transport
- Cytidine [extracellular space] + H+ [extracellular space] → Cytidine [cytosol] + H+ [cytosol]. Cytidine transport in via proton symport, no gene assigned.

DA transport
- Deoxyadenosine [extracellular space] + H+ [extracellular space] → Deoxyadenosine [cytosol] + H+ [cytosol]. Deoxyadenosine transport in via proton symport, no gene assigned.

DC transport
- Deoxycytidine [extracellular space] + H+ [extracellular space] → Deoxycytidine [cytosol] + H+ [cytosol]. Deoxycytidine transport in via proton symport, no gene assigned.

DG transport
- Deoxyguanosine [extracellular space] + H+ [extracellular space] → Deoxyguanosine [cytosol] + H+ [cytosol]. Deoxyguanosine transport in via proton symport, no gene assigned.

DT transport
- H+ [extracellular space] + Thymidine C10H14N2O5 [extracellular space] → H+ [cytosol] + Thymidine C10H14N2O5 [cytosol]. Thymidine transport in via proton symport, no gene assigned.

DU transport
- Deoxyuridine [extracellular space] + H+ [extracellular space] → Deoxyuridine [cytosol] + H+ [cytosol]. Deoxyuridine transport in via proton symport, no gene assigned.

GSN transport
- Guanosine [extracellular space] + H+ [extracellular space] → Guanosine [cytosol] + H+ [cytosol]. Guanosine transport in via proton symport, no gene assigned.

URI transport
- H+ [extracellular space] + Uridine [extracellular space] → H+ [cytosol] + Uridine [cytosol]. Uridine transport in via proton symport, no gene assigned.

CT transport
- Cytosine [extracellular space] + H+ [extracellular space] → Cytosine [cytosol] + H+ [cytosol]. Cytosine transport in via proton symport, encoded by ABAYE2331 or ABAYE2145.

XAN transport
- H+ [extracellular space] + Xanthine [extracellular space] → H+ [cytosol] + Xanthine [cytosol]. Xanthine transport in via proton symport, encoded by ABAYE0645.

URA transport
- H+ [extracellular space] + Uracil [extracellular space] → H+ [cytosol] + Uracil [cytosol]. Uracil transport in via proton symport, encoded by ABAYE0027 or (ABAYE2331 or ABAYE2145).

TR transport
- ATP C10H12N5O13P3 [cytosol] + H2O [cytosol] + Taurine C2H7NO3S [extracellular space] → ADP C10H12N5O10P2 [cytosol] + H+ [cytosol] + Phosphate [cytosol] + Taurine C2H7NO3S [cytosol]. Taurine transport via ABC system (EC 3.6.3.36), encoded by tauB [ABAYE2211] or ABAYE2210 or ABAYE2212 or ((ABAYE3841 or ABAYE3840) and ABAYE3843 and ssuB [ABAYE3844]).

ETHA transport
- Ethanolamine [extracellular space] + H+ [extracellular space] → Ethanolamine [cytosol] + H+ [cytosol]. Ethanolamine transport inout via proton symport, no gene assigned.

BETAINE transport
- ATP C10H12N5O13P3 [cytosol] + Glycine betaine [extracellular space] + H2O [cytosol] → ADP C10H12N5O10P2 [cytosol] + Glycine betaine [cytosol] + H+ [cytosol] + Phosphate [cytosol]. Glycine betaine transport via ABC system, encoded by ABAYE3090.

BZ transport
- Benzoate [extracellular space] → Benzoate [cytosol]. Benzoate transport (diffusion), no gene assigned.

Cyanoamino acid metabolism
- N-Carbamoyl-beta-alanine + L-Glutamate + H+ → Gamma-Glutamyl-beta-cyanoalanine in the cytosol. GGGTPP1, encoded by ABAYE2905.
- 3-Aminopropiononitrile + L-Glutamate + H+ → Gamma-Glutamyl-beta-aminopropiononitrile in the cytosol. GGGTPP2, encoded by ABAYE2905.

Glycolysis/Gluconeogensis/Butanoate metabolism
- H+ + Pyruvate + Thiamine diphosphate → 2-(alpha-Hydroxyethyl)thiamine diphosphate + CO2 in the cytosol. Acetolactate synthase (step 1), no gene assigned.

Fatty acid biosynthesis             (nonanoic acid; c9:0)
- 3 Malonyl-[acyl-carrier protein] + 6 NADPH + Propanoyl-ACP → 3 Acyl carrier protein + 3 CO2 + 6 NADP+ + Nonanoyl-ACP in the cytosol. NONACP, encoded by ABAYE1514 or ABAYE1706 or ABAYE2246 or (ABAYE2992 and ABAYE3250 and ABAYE2951 and ABAYE2562 and ABAYE1586).

Fatty acid biosynthesis             (decanoic acid; c10:0)
- Acetyl-ACP + 4 Malonyl-[acyl-carrier protein] + 8 NADPH → 4 Acyl carrier protein + 4 CO2 + Decanoyl acyl carrier protein + 8 NADP+ in the cytosol. DECACP, encoded by ABAYE1514 or ABAYE1706 or ABAYE2246 or (ABAYE2992 and ABAYE3250 and ABAYE2951 and ABAYE2562 and ABAYE1586).

Fatty acid biosynthesis         (undecanoic acid; c11:0)
- 4 Malonyl-[acyl-carrier protein] + 8 NADPH + Propanoyl-ACP → 4 Acyl carrier protein + 4 CO2 + 8 NADP+ + Undecanoyl-ACP in the cytosol. UNDACP, encoded by ABAYE1514 or ABAYE1706 or ABAYE2246 or (ABAYE2992 and ABAYE3250 and ABAYE2951 and ABAYE2562 and ABAYE1586).

Fatty acid biosynthesis         (dodecanoic acid; c12:0)
- Acetyl-ACP + 5 Malonyl-[acyl-carrier protein] + 10 NADPH → 5 Acyl carrier protein + 5 CO2 + Dodecanoyl-ACP + 10 NADP+ in the cytosol. DODECACP, encoded by ABAYE1514 or ABAYE1706 or ABAYE2246 or (ABAYE2992 and ABAYE3250 and ABAYE2951 and ABAYE2562 and ABAYE1586).

Fatty acid biosynthesis           (tridecanoic acid; c13:0)
- 5 Malonyl-[acyl-carrier protein] + 10 NADPH + Propanoyl-ACP → 5 Acyl carrier protein + 5 CO2 + 10 NADP+ + Tridecanoyl-ACP in the cytosol. TRIACP, encoded by ABAYE1514 or ABAYE1706 or ABAYE2246 or (ABAYE2992 and ABAYE3250 and ABAYE2951 and ABAYE2562 and ABAYE1586).

Fatty acid biosynthesis       (tetradecanoic acid; c14:0)
- Acetyl-ACP + 6 Malonyl-[acyl-carrier protein] + 12 NADPH → 6 Acyl carrier protein + 6 CO2 + 12 NADP+ + Tetradecanoyl-ACP in the cytosol. TETACP, encoded by ABAYE1514 or ABAYE1706 or ABAYE2246 or (ABAYE2992 and ABAYE3250 and ABAYE2951 and ABAYE2562 and ABAYE1586).

Fatty acid biosynthesis     (pentadecanoic acid; c15:0)
- 6 Malonyl-[acyl-carrier protein] + 12 NADPH + Propanoyl-ACP → 6 Acyl carrier protein + 6 CO2 + 12 NADP+ + Pentadecanoyl-ACP in the cytosol. PENACP, encoded by ABAYE1514 or ABAYE1706 or ABAYE2246 or (ABAYE2992 and ABAYE3250 and ABAYE2951 and ABAYE2562 and ABAYE1586).

Fatty acid biosynthesis     (pentadecenoic acid; c15:1)
- 6 Malonyl-[acyl-carrier protein] + 11 NADPH + Propanoyl-ACP → 6 Acyl carrier protein + 6 CO2 + 11 NADP+ + Pentadecenoyl-ACP in the cytosol. PENEACP, encoded by ABAYE1514 or ABAYE1706 or ABAYE2246 or (ABAYE2992 and ABAYE3250 and ABAYE2951 and ABAYE2562 and ABAYE1586).

Fatty acid biosynthesis      (hexadecanoic acid; c16:0)
- Acetyl-ACP + 7 Malonyl-[acyl-carrier protein] + 14 NADPH → 7 Acyl carrier protein + 7 CO2 + Hexanoyl acyl carrier protein + 14 NADP+ in the cytosol. HEXACP, encoded by ABAYE1514 or ABAYE1706 or ABAYE2246 or (ABAYE2992 and ABAYE3250 and ABAYE2951 and ABAYE2562 and ABAYE1586).

Fatty acid biosynthesis      (hexadecenoic acid; c16:1)
- Acetyl-ACP + 7 Malonyl-[acyl-carrier protein] + 13 NADPH → 7 Acyl carrier protein + 7 CO2 + Hexadecenoyl-ACP + 13 NADP+ in the cytosol. HEXEACP, encoded by ABAYE1514 or ABAYE1706 or ABAYE2246 or (ABAYE2992 and ABAYE3250 and ABAYE2951 and ABAYE2562 and ABAYE1586).

Fatty acid biosynthesis     (heptadecanoic acid; c17:0)
- 7 Malonyl-[acyl-carrier protein] + 14 NADPH + Propanoyl-ACP → 7 Acyl carrier protein + 7 CO2 + Heptadecanoyl-ACP + 14 NADP+ in the cytosol. HEPACP, encoded by ABAYE1514 or ABAYE1706 or ABAYE2246 or (ABAYE2992 and ABAYE3250 and ABAYE2951 and ABAYE2562 and ABAYE1586).

Fatty acid biosynthesis     (heptadecenoic acid; c17:1)
- 7 Malonyl-[acyl-carrier protein] + 13 NADPH + Propanoyl-ACP → 7 Acyl carrier protein + 7 CO2 + Heptadecenoyl-ACP + 13 NADP+ in the cytosol. HEPEACP, encoded by ABAYE1514 or ABAYE1706 or ABAYE2246 or (ABAYE2992 and ABAYE3250 and ABAYE2951 and ABAYE2562 and ABAYE1586).

Fatty acid biosynthesis      (octadecanoic acid; c18:0)
- Acetyl-ACP + 8 Malonyl-[acyl-carrier protein] + 16 NADPH → 8 Acyl carrier protein + 8 CO2 + 16 NADP+ + Octanoyl acyl carrier protein in the cytosol. OCTACP, encoded by ABAYE1514 or ABAYE1706 or ABAYE2246 or (ABAYE2992 and ABAYE3250 and ABAYE2951 and ABAYE2562 and ABAYE1586).

Fatty acid biosynthesis      (octadecenoic acid; c18:1)
- Acetyl-ACP + 8 Malonyl-[acyl-carrier protein] + 15 NADPH → 8 Acyl carrier protein + 8 CO2 + 15 NADP+ + Octadecenoyl-ACP in the cytosol. OCTEACP, encoded by ABAYE1514 or ABAYE1706 or ABAYE2246 or (ABAYE2992 and ABAYE3250 and ABAYE2951 and ABAYE2562 and ABAYE1586).

Fatty acid biosynthesis     (nonadecanoic acid; c19:0)
- 8 Malonyl-[acyl-carrier protein] + 16 NADPH + Propanoyl-ACP → 8 Acyl carrier protein + 8 CO2 + 16 NADP+ + Nonadecanoyl-ACP in the cytosol. NONAACP, encoded by ABAYE1514 or ABAYE1706 or ABAYE2246 or (ABAYE2992 and ABAYE3250 and ABAYE2951 and ABAYE2562 and ABAYE1586).

Fatty acid biosynthesis     (nonadecenoic acid; c19:1)
- 8 Malonyl-[acyl-carrier protein] + 15 NADPH + Propanoyl-ACP → 8 Acyl carrier protein + 8 CO2 + 15 NADP+ + Nonadecenoyl-ACP in the cytosol. NONEACP, encoded by ABAYE1514 or ABAYE1706 or ABAYE2246 or (ABAYE2992 and ABAYE3250 and ABAYE2951 and ABAYE2562 and ABAYE1586).

Fatty acid biosynthesis          (eicosanoic acid; c20:0)
- Acetyl-ACP + 9 Malonyl-[acyl-carrier protein] + 18 NADPH → 9 Acyl carrier protein + 9 CO2 + Eicosanoyl-ACP + 18 NADP+ in the cytosol. EICACP, encoded by ABAYE1514 or ABAYE1706 or ABAYE2246 or (ABAYE2992 and ABAYE3250 and ABAYE2951 and ABAYE2562 and ABAYE1586).

Fatty acid metabolism           (decanoic acid; c10:0)
- ATP C10H12N5O13P3 + 5 CoA + Decanoic acid + 4 FAD + 4 NAD+ → 5 Acetyl-CoA + AMP C10H12N5O7P + 4 FADH2 + 4 NADH + Diphosphate in the cytosol. DECACID, encoded by (ABAYE2630 or ABAYE3678) and ABAYE1145 and (ABAYE0436 or ABAYE1204 or ABAYE2631) and (ABAYE1411 or ABAYE2460 or ABAYE3470) and (ABAYE0482 or ABAYE0915 or ABAYE2065 or ABAYE2290 or ABAYE2304 or ABAYE2311 or ABAYE2369 or ABAYE2370 or ABAYE2628 or ABAYE2852 or ABAYE3186 or ABAYE3470 or ABAYE3763 or ABAYE3764) and ABAYE3097 and ABAYE3471.

Fatty acid metabolism           (dodecanoic acid; c12:0)
- ATP C10H12N5O13P3 + 6 CoA + Dodecanoic acid + 5 FAD + 5 NAD+ → 6 Acetyl-CoA + AMP C10H12N5O7P + 5 FADH2 + 5 NADH + Diphosphate in the cytosol. DODECACID, encoded by (ABAYE2630 or ABAYE3678) and ABAYE1145 and (ABAYE0436 or ABAYE1204 or ABAYE2631) and (ABAYE1411 or ABAYE2460 or ABAYE3470) and (ABAYE0482 or ABAYE0915 or ABAYE2065 or ABAYE2290 or ABAYE2304 or ABAYE2311 or ABAYE2369 or ABAYE2370 or ABAYE2628 or ABAYE2852 or ABAYE3186 or ABAYE3470 or ABAYE3763 or ABAYE3764) and ABAYE3097 and ABAYE3471.

Fatty acid metabolism        (tetradecanoic acid; c14:0)
- ATP C10H12N5O13P3 + 7 CoA + 6 FAD + 6 NAD+ + Tetradecanoic acid → 7 Acetyl-CoA + AMP C10H12N5O7P + 6 FADH2 + 6 NADH + Diphosphate in the cytosol. TETDECACID, encoded by (ABAYE2630 or ABAYE3678) and ABAYE1145 and (ABAYE0436 or ABAYE1204 or ABAYE2631) and (ABAYE1411 or ABAYE2460 or ABAYE3470) and (ABAYE0482 or ABAYE0915 or ABAYE2065 or ABAYE2290 or ABAYE2304 or ABAYE2311 or ABAYE2369 or ABAYE2370 or ABAYE2628 or ABAYE2852 or ABAYE3186 or ABAYE3470 or ABAYE3763 or ABAYE3764) and ABAYE3097 and ABAYE3471.

Fatty acid metabolism      (pentadecanoic acid; c15:0)
- ATP C10H12N5O13P3 + 7 CoA + 6 FAD + 6 NAD+ + Pentadecanoic acid → 6 Acetyl-CoA + AMP C10H12N5O7P + 6 FADH2 + 6 NADH + Propanoyl-CoA + Diphosphate in the cytosol. PENDECACID, encoded by (ABAYE2630 or ABAYE3678) and ABAYE1145 and (ABAYE0436 or ABAYE1204 or ABAYE2631) and (ABAYE1411 or ABAYE2460 or ABAYE3470) and (ABAYE0482 or ABAYE0915 or ABAYE2065 or ABAYE2290 or ABAYE2304 or ABAYE2311 or ABAYE2369 or ABAYE2370 or ABAYE2628 or ABAYE2852 or ABAYE3186 or ABAYE3470 or ABAYE3763 or ABAYE3764) and ABAYE3097 and ABAYE3471.

Fatty acid metabolism       (hexadecanoic acid; c16:0)
- ATP C10H12N5O13P3 + 8 CoA + 7 FAD + Hexadecanoic acid + 7 NAD+ → 8 Acetyl-CoA + AMP C10H12N5O7P + 7 FADH2 + 7 NADH + Diphosphate in the cytosol. HEXDECACID, encoded by (ABAYE2630 or ABAYE3678) and ABAYE1145 and (ABAYE0436 or ABAYE1204 or ABAYE2631) and (ABAYE1411 or ABAYE2460 or ABAYE3470) and (ABAYE0482 or ABAYE0915 or ABAYE2065 or ABAYE2290 or ABAYE2304 or ABAYE2311 or ABAYE2369 or ABAYE2370 or ABAYE2628 or ABAYE2852 or ABAYE3186 or ABAYE3470 or ABAYE3763 or ABAYE3764) and ABAYE3097 and ABAYE3471.

Fatty acid metabolism       (hexadecenoic acid; c16:1)
- ATP C10H12N5O13P3 + 8 CoA + 7 FAD + Hexadecenoic acid + 7 NAD+ → 8 Acetyl-CoA + AMP C10H12N5O7P + 7 FADH2 + 7 NADH + Diphosphate in the cytosol. HEXEDECACID, encoded by (ABAYE2630 or ABAYE3678) and ABAYE1145 and (ABAYE0436 or ABAYE1204 or ABAYE2631) and (ABAYE1411 or ABAYE2460 or ABAYE3470) and (ABAYE0482 or ABAYE0915 or ABAYE2065 or ABAYE2290 or ABAYE2304 or ABAYE2311 or ABAYE2369 or ABAYE2370 or ABAYE2628 or ABAYE2852 or ABAYE3186 or ABAYE3470 or ABAYE3763 or ABAYE3764) and ABAYE3097 and ABAYE3471.

Fatty acid metabolism       (heptadecanoic acid; c17:0)
- ATP C10H12N5O13P3 + 8 CoA + 7 FAD + Heptadecanoic acid + 7 NAD+ → 7 Acetyl-CoA + AMP C10H12N5O7P + 7 FADH2 + 7 NADH + Propanoyl-CoA + Diphosphate in the cytosol. HEPDECACID, encoded by (ABAYE2630 or ABAYE3678) and ABAYE1145 and (ABAYE0436 or ABAYE1204 or ABAYE2631) and (ABAYE1411 or ABAYE2460 or ABAYE3470) and (ABAYE0482 or ABAYE0915 or ABAYE2065 or ABAYE2290 or ABAYE2304 or ABAYE2311 or ABAYE2369 or ABAYE2370 or ABAYE2628 or ABAYE2852 or ABAYE3186 or ABAYE3470 or ABAYE3763 or ABAYE3764) and ABAYE3097 and ABAYE3471.

Fatty acid metabolism       (heptadecenoic acid; c17:1)
- ATP C10H12N5O13P3 + 8 CoA + 7 FAD + Heptadecenoic acid + 7 NAD+ → 7 Acetyl-CoA + AMP C10H12N5O7P + 7 FADH2 + 7 NADH + Propanoyl-CoA + Diphosphate in the cytosol. HEPEDECACID, encoded by (ABAYE2630 or ABAYE3678) and ABAYE1145 and (ABAYE0436 or ABAYE1204 or ABAYE2631) and (ABAYE1411 or ABAYE2460 or ABAYE3470) and (ABAYE0482 or ABAYE0915 or ABAYE2065 or ABAYE2290 or ABAYE2304 or ABAYE2311 or ABAYE2369 or ABAYE2370 or ABAYE2628 or ABAYE2852 or ABAYE3186 or ABAYE3470 or ABAYE3763 or ABAYE3764) and ABAYE3097 and ABAYE3471.

Fatty acid metabolism        (octadecanoic acid; c18:0)
- ATP C10H12N5O13P3 + 9 CoA + 8 FAD + 8 NAD+ + Octadecanoic acid → 9 Acetyl-CoA + AMP C10H12N5O7P + 8 FADH2 + 8 NADH + Diphosphate in the cytosol. OCTDECACID, encoded by (ABAYE2630 or ABAYE3678) and ABAYE1145 and (ABAYE0436 or ABAYE1204 or ABAYE2631) and (ABAYE1411 or ABAYE2460 or ABAYE3470) and (ABAYE0482 or ABAYE0915 or ABAYE2065 or ABAYE2290 or ABAYE2304 or ABAYE2311 or ABAYE2369 or ABAYE2370 or ABAYE2628 or ABAYE2852 or ABAYE3186 or ABAYE3470 or ABAYE3763 or ABAYE3764) and ABAYE3097 and ABAYE3471.

Fatty acid metabolism        (octadecenoic acid; c18:1)
- ATP C10H12N5O13P3 + 9 CoA + 8 FAD + 8 NAD+ + Octadecenoic acid → 9 Acetyl-CoA + AMP C10H12N5O7P + 8 FADH2 + 8 NADH + Diphosphate in the cytosol. OCTEDECACID, encoded by (ABAYE2630 or ABAYE3678) and ABAYE1145 and (ABAYE0436 or ABAYE1204 or ABAYE2631) and (ABAYE1411 or ABAYE2460 or ABAYE3470) and (ABAYE0482 or ABAYE0915 or ABAYE2065 or ABAYE2290 or ABAYE2304 or ABAYE2311 or ABAYE2369 or ABAYE2370 or ABAYE2628 or ABAYE2852 or ABAYE3186 or ABAYE3470 or ABAYE3763 or ABAYE3764) and ABAYE3097 and ABAYE3471.

Transport, Extracellular
- Ammonium [extracellular space] ⇌ Ammonium [cytosol]. Ammonia reversible transport, encoded by ABAYE0735 or ABAYE3548.
- H2O [extracellular space] ⇌ H2O [cytosol]. H2O transport via diffusion, no gene assigned.